# Chlorocyclohexane and chlorobenzene degradation - Bradyrhizobium genosp. L
KEGG pathway bgk00361
Organism: Bradyrhizobium genosp. L (Prokaryotes > Bacteria > Alphaproteobacteria > Bradyrhizobium)
The steps and any description are KEGG's general ones. This genome's genes are matched to them by orthology.
Class: Metabolism > Xenobiotics biodegradation and metabolism

Reactions:
Chloranil => Tetrachlorohydroquinone. Tetrachlorohydroquinone + NAD+ <=> Chloranil + NADH + H+ (R11585, EC 1.1.1.404). Catalysed by tetrachlorobenzoquinone reductase: IC762_13675.
2-Chloromaleylacetate => 2-Maleylacetate. 2-Chloromaleylacetate + NADH <=> 2-Maleylacetate + NAD+ + Cl- (R05355, EC 1.3.1.32). Catalysed by maleylacetate reductase: IC762_28460, IC762_34695.
1,3,4,6-Tetrachloro-1,4-cyclohexadiene => 2,4,5-Trichloro-2,5-cyclohexadiene-1-ol. 1,3,4,6-Tetrachloro-1,4-cyclohexadiene + H2O <=> 2,4,5-Trichloro-2,5-cyclohexadiene-1-ol + Hydrochloric acid (R05369, EC 3.8.1.5). Catalysed by haloalkane dehalogenase: IC762_07260.
2,4,5-Trichloro-2,5-cyclohexadiene-1-ol => 2,5-Dichloro-2,5-cyclohexadiene-1,4-diol. 2,4,5-Trichloro-2,5-cyclohexadiene-1-ol + H2O <=> 2,5-Dichloro-2,5-cyclohexadiene-1,4-diol + Hydrochloric acid (R05370, EC 3.8.1.5). Catalysed by haloalkane dehalogenase: IC762_07260.
Benzene-1,2,4-triol => 2-Maleylacetate. Benzene-1,2,4-triol + Oxygen <=> 2-Maleylacetate (R03891, EC 1.13.11.37). Catalysed by hydroxyquinol 1,2-dioxygenase: IC762_10510.
2,5-Dichloro-carboxymethylenebut-2-en-4-olide => 2,5-Dichloro-4-oxohex-2-enedioate. 2,5-Dichloro-carboxymethylenebut-2-en-4-olide + H2O <=> 2,5-Dichloro-4-oxohex-2-enedioate (R06835, EC 3.1.1.45). Catalysed by carboxymethylenebutenolidase: IC762_08675, IC762_22900, IC762_35005, IC762_35120, IC762_06860.
2,5-Dichloro-4-oxohex-2-enedioate => 2-Chloro-3-oxoadipate. 2,5-Dichloro-4-oxohex-2-enedioate + 2 NADH + 2 H+ <=> 2-Chloro-3-oxoadipate + Hydrochloric acid + 2 NAD+ (R06848, EC 1.3.1.32). Catalysed by maleylacetate reductase: IC762_28460, IC762_34695.
Chloroacetic acid => Glycolate. Chloroacetic acid + H2O <=> Glycolate + Hydrochloric acid (R05287, EC 3.8.1.2, 3.8.1.3). Catalysed by 2-haloacid dehalogenase: IC762_09070, IC762_17125, IC762_03435, IC762_04215, IC762_06280, IC762_07325; haloacetate dehalogenase: IC762_06585.
cis-2-Chloro-4-carboxymethylenebut-2-en-1,4-olide => 2-Chloromaleylacetate. cis-2-Chloro-4-carboxymethylenebut-2-en-1,4-olide + H2O <=> 2-Chloromaleylacetate (R05511, EC 3.1.1.45). Catalysed by carboxymethylenebutenolidase: IC762_08675, IC762_22900, IC762_35005, IC762_35120, IC762_06860.
trans-4-Carboxymethylenebut-2-en-4-olide => 2-Maleylacetate. trans-4-Carboxymethylenebut-2-en-4-olide + H2O <=> 2-Maleylacetate (R06838, EC 3.1.1.45). Catalysed by carboxymethylenebutenolidase: IC762_08675, IC762_22900, IC762_35005, IC762_35120, IC762_06860.
2,4-Dichlorophenoxyacetate => 2,4-Dichlorophenol. 2,4-Dichlorophenoxyacetate + 2-Oxoglutarate + Oxygen <=> 2,4-Dichlorophenol + Glyoxylate + Succinate + CO2 (R05419, EC 1.14.11.-). Catalysed by 2,4-dichlorophenoxyacetate dioxygenase: IC762_31875, IC762_34705.
4-Chlorophenoxyacetate => 4-Chlorophenol. 4-Chlorophenoxyacetate + 2-Oxoglutarate + Oxygen <=> 4-Chlorophenol + Glyoxylate + Succinate + CO2 (R05493, EC 1.14.11.-). Catalysed by 2,4-dichlorophenoxyacetate dioxygenase: IC762_31875, IC762_34705.
4-Chlorocatechol => 3-Chloro-cis,cis-muconate. 4-Chlorocatechol + Oxygen <=> 3-Chloro-cis,cis-muconate (R04258, EC 1.13.11.1). Catalysed by catechol 1,2-dioxygenase: IC762_14350.
cis-4-Carboxymethylenebut-2-en-4-olide => 2-Maleylacetate. cis-4-Carboxymethylenebut-2-en-4-olide + H2O <=> 2-Maleylacetate (R03893, EC 3.1.1.45). Catalysed by carboxymethylenebutenolidase: IC762_08675, IC762_22900, IC762_35005, IC762_35120, IC762_06860.
3-Chloro-cis,cis-muconate => Protoanemonin. 3-Chloro-cis,cis-muconate <=> Protoanemonin + Hydrochloric acid + CO2 (R05390, EC 5.5.1.1). Catalysed by muconate cycloisomerase: IC762_14345.
Protoanemonin => cis-Acetylacrylate. Protoanemonin + H2O <=> cis-Acetylacrylate (R05510, EC 3.1.1.45). Catalysed by carboxymethylenebutenolidase: IC762_08675, IC762_22900, IC762_35005, IC762_35120, IC762_06860.
4-Chlorocatechol => 5-Chloro-2-hydroxymuconic semialdehyde. 4-Chlorocatechol + Oxygen <=> 5-Chloro-2-hydroxymuconic semialdehyde (R05406, EC 1.13.11.2). Catalysed by catechol 2,3-dioxygenase: IC762_34510.
beta-1,2,3,4,5,6-Hexachlorocyclohexane => beta-2,3,4,5,6-Pentachlorocyclohexanol. beta-1,2,3,4,5,6-Hexachlorocyclohexane + H2O <=> beta-2,3,4,5,6-Pentachlorocyclohexanol + Hydrochloric acid (R07669, EC 3.8.1.5). Catalysed by haloalkane dehalogenase: IC762_07260.
beta-2,3,4,5,6-Pentachlorocyclohexanol => beta-2,3,5,6-Tetrachloro-1,4-cyclohexanediol. beta-2,3,4,5,6-Pentachlorocyclohexanol + H2O <=> beta-2,3,5,6-Tetrachloro-1,4-cyclohexanediol + Hydrochloric acid (R07670, EC 3.8.1.5). Catalysed by haloalkane dehalogenase: IC762_07260.
Tetrachlorocatechol => Tetrachloro-cis,cis-muconate. Tetrachlorocatechol + Oxygen <=> Tetrachloro-cis,cis-muconate (R09134, EC 1.13.11.1). Catalysed by catechol 1,2-dioxygenase: IC762_14350.
2,3,5-Trichlorodienelactone => 2,3,5-Trichloromaleylacetate. 2,3,5-Trichlorodienelactone + H2O <=> 2,3,5-Trichloromaleylacetate (R09136, EC 3.1.1.45). Catalysed by carboxymethylenebutenolidase: IC762_08675, IC762_22900, IC762_35005, IC762_35120, IC762_06860.
2,3,5-Trichloromaleylacetate => 2,4-Dichloro-3-oxoadipate. 2,3,5-Trichloromaleylacetate + 2 NADH + 2 H+ <=> 2,4-Dichloro-3-oxoadipate + 2 NAD+ + Hydrochloric acid (R09137, EC 1.3.1.32). Catalysed by maleylacetate reductase: IC762_28460, IC762_34695.
2,3,5-Trichloromaleylacetate => 2,4-Dichloro-3-oxoadipate. 2,3,5-Trichloromaleylacetate + 2 NADPH + 2 H+ <=> 2,4-Dichloro-3-oxoadipate + 2 NADP+ + Hydrochloric acid (R09138, EC 1.3.1.32). Catalysed by maleylacetate reductase: IC762_28460, IC762_34695.
